methylglyoxal degradation I in an organism or community that the file does not name
Subsystem of bin_017 (David-Lee86/min-com-choc), a genome-scale metabolic model of an organism or community that the file does not name. It holds 3 reactions and 5 genes.

1. RXN-20917
   an electron-transfer quinone + (R)-lactate → an electron-transfer quinol + pyruvate  (cytosol)
   Genes: bin_017_contig9_62822_63925_-

2. (R)-S-Lactoylglutathione methylglyoxal-lyase (isomerizing) (GLYOXI-RXN)
   methylglyoxal + glutathione → (R)-S-lactoylglutathione  (cytosol)
   Genes: (bin_017_contig4_22442_22834_-) or (bin_017_contig6_345120_345509_-)

3. hydroxyacylglutathione hydrolase (GLYOXII-RXN)
   (R)-S-lactoylglutathione + H2O → H+ + glutathione + (R)-lactate  (cytosol)
   Genes: (bin_017_contig2_53687_54193_-) or (bin_017_contig9_331230_331559_+)